KBase model GCF_000008305.1: Valine, leucine and isoleucine degradation
Organism: Mesoplasma florum L1
7 reactions.
The model file names no subsystems; reactions are grouped by the subsystem or pathway that their identifiers have in BiGG, VMH, KEGG or MetaCyc, so a group may be only a fragment of its pathway.

1. (S)-3-Hydroxy-3-methylglutaryl-CoA hydro-lyase (trans-3-methylglutaconyl-CoA-forming) (rxn01504_c0), EC 4.2.1.18
   HMG-CoA -> H2O + 3-Methylglutaconyl-CoA  (cytosol)

2. 3-Methylcrotonoyl-CoA:carbon-dioxide ligase (ADP-forming) (rxn02889_c0), EC 6.4.1.4
   ADP + Phosphate + H+ + 3-Methylglutaconyl-CoA -> ATP + H2CO3 + Dimethylacryloyl-CoA  (cytosol)

3. acetyl-CoA:propanoyl-CoA 2-C-acetyltransferase (rxn00676_c0), EC 2.3.1.16, 2.3.1.9
   Acetyl-CoA + Propionyl-CoA -> CoA + 2-Methylacetoacetyl-CoA  (cytosol)

4. (2S,3S)-3-hydroxy-2-methylbutanoyl-CoA:NAD+ oxidoreductase (rxn02933_c0), EC 1.1.1.178, 1.1.1.35
   NADH + H+ + 2-Methylacetoacetyl-CoA -> NAD + 2-methyl-3-hydroxy-butyryl-CoA  (cytosol)

5. (2S,3S)-3-Hydroxy-2-methylbutanoyl-CoA hydro-liase (rxn02934_c0), EC 4.2.1.17
   2-methyl-3-hydroxy-butyryl-CoA -> H2O + Tiglyl-CoA  (cytosol)

6. L-leucine:NAD+ oxidoreductase(deaminating) (rxn00804_c0), EC 1.4.1.9
   NADH + NH3 + H+ + 4MOP -> H2O + NAD + L-Leucine  (cytosol)

7. L-Valine:NAD+ oxidoreductase(deaminating) (rxn01045_c0), EC 1.4.1.-, 1.4.1.23, 1.4.1.9
   NADH + NH3 + H+ + 3-Methyl-2-oxobutanoate -> H2O + NAD + L-Valine  (cytosol)